acetaldehyde biosynthesis I in an organism or community that the file does not name
Subsystem of filtered-Reactions.tbl (DriesClose/Validation-PaRMMoSaHN), a genome-scale metabolic model of an organism or community that the file does not name. It holds 17 reactions and 8 genes.

1. Ethanol:NAD+ oxidoreductase (rxn00543_c0), EC 1.1.1.1
   NAD + Ethanol ⇌ H+ + NADH + Acetaldehyde  (cytosol)
   Genes: NOEMGP_11310 or NOEMGP_12045 or NOEMGP_12995

2. Glycerol:NAD+ oxidoreductase (rxn00763_c0), EC 1.1.1.1
   NAD + Glycerol ⇌ H+ + NADH + D-Glyceraldehyde  (cytosol)
   Genes: NOEMGP_01005 or NOEMGP_01010 or NOEMGP_06640 or NOEMGP_11310 or NOEMGP_12045 or NOEMGP_12995

3. Retinol:NAD+ oxidoreductase (rxn01530_c0), EC 1.1.1.1
   NAD + Retinol ⇌ H+ + NADH + Retinal  (cytosol)
   Genes: NOEMGP_11310 or NOEMGP_12045 or NOEMGP_12995

4. Propane-1,3-diol:NAD+ 1-oxidoreductase (rxn01710_c0), EC 1.1.1.1
   H+ + NADH + Propanal ⇌ NAD + Optal  (cytosol)
   Genes: NOEMGP_11310 or NOEMGP_12045 or NOEMGP_12995 or NOEMGP_14250 or NOEMGP_14885

5. Phenylethylalcohol:NAD+ oxidoreductase (rxn01902_c0), EC 1.1.1.1
   NAD + 2-phenylethanol ⇌ H+ + NADH + alpha-Tolualdehyde  (cytosol)
   Genes: NOEMGP_11310 or NOEMGP_12045 or NOEMGP_12995

6. 4-Hydroxyphenylethanol:NAD+ oxidoreductase (rxn02996_c0), EC 1.1.1.1
   NAD + Tyrosol ⇌ H+ + NADH + 4-Hydroxyphenylacetaldehyde  (cytosol)
   Genes: NOEMGP_11310 or NOEMGP_12045 or NOEMGP_12995

7. rxn03282 (rxn03282_c0), EC 1.1.1.1
   NAD + 5beta-Cholestane-3alpha,7alpha,26-triol ⇌ H+ + NADH + 3alpha,7alpha-Dihydroxy-5beta-cholestan-26-al  (cytosol)
   Genes: NOEMGP_11310 or NOEMGP_12045 or NOEMGP_12995

8. 3,4-Dihydroxyphenylethyleneglycol:NAD+ oxidoreductase (rxn03333_c0), EC 1.1.1.1
   NAD + 3,4-Dihydroxyphenylethyleneglycol ⇌ H+ + NADH + 3,4-Dihydroxymandelaldehyde  (cytosol)
   Genes: NOEMGP_11310 or NOEMGP_12045 or NOEMGP_12995

9. 3-Methylbutanol:NAD(P) oxidoreductase (rxn03955_c0), EC 1.1.1.1
   NAD + Isoamyl alcohol ⇌ H+ + NADH + 3-Methylbutanal  (cytosol)
   Genes: NOEMGP_11310 or NOEMGP_12045 or NOEMGP_12995

10. 1-hydroxymethylnaphthalene:NAD+ oxidoreductase (rxn04726_c0), EC 1.1.1.1
   NAD + 1-Naphthalenemethanol ⇌ H+ + NADH + 1-Naphthaldehyde  (cytosol)
   Genes: NOEMGP_11310 or NOEMGP_12045 or NOEMGP_12995

11. (2-naphthyl)methanol:NAD+ oxidoreductase (rxn04736_c0), EC 1.1.1.1
   NAD + (2-Naphthyl)methanol ⇌ H+ + NADH + 2-Naphthaldehyde  (cytosol)
   Genes: NOEMGP_11310 or NOEMGP_12045 or NOEMGP_12995

12. Trichloroethanol:NAD+ oxidoreductase (rxn04908_c0), EC 1.1.1.1
   H+ + NADH + Chloral hydrate → H2O + NAD + Trichloroethanol  (cytosol)
   Genes: NOEMGP_11310 or NOEMGP_12045 or NOEMGP_12995

13. alcophosphamide:NAD+ oxidoreductase (rxn11809_c0), EC 1.1.1.1
   H+ + NADH + Aldophosphamide ⇌ NAD + Alcophosphamide  (cytosol)
   Genes: NOEMGP_11310 or NOEMGP_12045 or NOEMGP_12995

14. 2-phenyl-1,3-propanediol monocarbamate:NAD+ oxidoreductase (rxn11834_c0), EC 1.1.1.1
   NAD + 2-Phenyl-1,3-propanediol monocarbamate ⇌ H+ + NADH + 3-Carbamoyl-2-phenylpropionaldehyde  (cytosol)
   Genes: NOEMGP_11310 or NOEMGP_12045 or NOEMGP_12995

15. 4-hydroxy-5-phenyltetrahydro-1,3-oxazin-2-one:NAD+ oxidoreductase (rxn11838_c0), EC 1.1.1.1
   NAD + 4-Hydroxy-5-phenyltetrahydro-1,3-oxazin-2-one ⇌ H+ + NADH + 5-Phenyl-1,3-oxazinane-2,4-dione  (cytosol)
   Genes: NOEMGP_11310 or NOEMGP_12045 or NOEMGP_12995

16. trans-3-Chloro-2-propene-1-ol:NAD+ oxidoreductase (rxn14054_c0), EC 1.1.1.1
   NAD + trans-3-Chloro-2-propene-1-ol ⇌ H+ + NADH + 3-Chloroallyl aldehyde  (cytosol)
   Genes: NOEMGP_11310 or NOEMGP_12045 or NOEMGP_12995

17. cis-3-Chloro-2-propene-1-ol:NAD+ oxidoreductase (rxn14089_c0), EC 1.1.1.1
   NAD + cis-3-Chloro-2-propene-1-ol ⇌ H+ + NADH + cis-3-Chloroallyl aldehyde  (cytosol)
   Genes: NOEMGP_11310 or NOEMGP_12045 or NOEMGP_12995